Lactobacillus acetotolerans strain UBA5317 (Tjmoutinho/Lactobacillus): Thiamine metabolism
Organism: Lactobacillus acetotolerans
7 reactions and 7 genes.
The model file names no subsystems; reactions are grouped by the subsystem or pathway that their identifiers have in BiGG, VMH, KEGG or MetaCyc, so a group may be only a fragment of its pathway.

reaction | equation | compartment | EC | gene rule | PMID
ATP:thiamine diphosphotransferase | ATP + Thiamin <-> AMP + TPP + H+ | cytosol | 2.7.6.2 | 1600_._22_._peg_._201 | -
ATP:thiamin-phosphate phosphotransferase | ATP + H+ + Thiamine phosphate <-> ADP + TPP | cytosol | 2.7.4.16 | 1600_._22_._peg_._236 | -
Thiamin hydrolase | H2O + Thiamin -> H+ + Toxopyrimidine + 4-Methyl-5--2-hydroxyethyl-thiazole | cytosol | 3.5.99.2 | 1600_._22_._peg_._1098 | -
ATP:4-amino-5-hydroxymethyl-2-methylpyrimidine 5-phosphotransferase | ATP + Toxopyrimidine <-> ADP + H+ + 4-Amino-5-phosphomethyl-2-methylpyrimidine | cytosol | 2.7.1.49 | 1600_._22_._peg_._559 or 1600_._22_._peg_._571 | -
ATP:4-amino-2-methyl-5-phosphomethylpyrimidine phosphotransferase | ATP + H+ + 4-Amino-5-phosphomethyl-2-methylpyrimidine <-> ADP + 4-Amino-2-methyl-5-diphosphomethylpyrimidine | cytosol | 2.7.4.7 | 1600_._22_._peg_._559 or 1600_._22_._peg_._571 | -
2-methyl-4-amino-5-hydroxymethylpyrimidine-diphosphate:4-methyl-5-(2-phosphoethyl)-thiazole 2-methyl-4-aminopyridine-5-methenyltransferase | 4-Methyl-5--2-phosphoethyl-thiazole + 4-Amino-2-methyl-5-diphosphomethylpyrimidine <-> PPi + Thiamine phosphate | cytosol | 2.5.1.3 | 1600_._22_._peg_._570 | -
ATP:4-methyl-5-(2-hydroxyethyl)-thiazole 2-phosphotransferase | ATP + 4-Methyl-5--2-hydroxyethyl-thiazole <-> ADP + H+ + 4-Methyl-5--2-phosphoethyl-thiazole | cytosol | 2.7.1.50 | 1600_._22_._peg_._568 | -

Genes: 1600_._22_._peg_._570, 1600_._22_._peg_._559, 1600_._22_._peg_._571, 1600_._22_._peg_._201, 1600_._22_._peg_._1098, 1600_._22_._peg_._568, 1600_._22_._peg_._236